draftMeliloti (diCenzo-GC/Tn-Core): Phenylpropanoid biosynthesis
Organism: an organism or community that the file does not name
8 reactions and 3 genes.
The model file names no subsystems; reactions are grouped by the subsystem or pathway that their identifiers have in BiGG, VMH, KEGG or MetaCyc, so a group may be only a fragment of its pathway.

1. beta-D-Glucosyl-2-coumarinate glucohydrolase, EC 3.2.1.21
   H2O + beta-D-Glucosyl-2-coumarinate <=> D-Glucose + 2-Coumarinate  (cytosol)
   Genes: smc04255
   Note: PROTEIN_ASSOCIATION:smc04255

2. S Adenosyl L methionine 3 4 dihydroxy trans cinnamate 3 O methyltransferase, EC 2.1.1.68
   S-Adenosyl-L-methionine + Caffeate <=> H+ + S-Adenosyl-homocysteine + Ferulate  (cytosol)
   Genes: smc00414
   Note: PROTEIN_ASSOCIATION:smc00414

3. S adenosyl L methionine 3 4 dihydroxy trans cinnamate 3 O methyltransferase, EC 2.1.1.68
   S-Adenosyl-L-methionine + 5-Hydroxyconiferaldehyde <=> H+ + S-Adenosyl-homocysteine + Sinapaldehyde  (cytosol)
   Genes: smc00414
   Note: PROTEIN_ASSOCIATION:smc00414

4. S Adenosyl L methionine 3 4 dihydroxy trans cinnamate 3 O methyltransferase, EC 2.1.1.68
   S-Adenosyl-L-methionine + 5-Hydroxyferulate <=> H+ + S-Adenosyl-homocysteine + Sinapate  (cytosol)
   Genes: smc00414
   Note: PROTEIN_ASSOCIATION:smc00414

5. S adenosyl L methionine 3 4 dihydroxy trans cinnamate 3 O methyltransferase, EC 2.1.1.68
   S-Adenosyl-L-methionine + 5-Hydroxyconiferyl alcohol <=> H+ + S-Adenosyl-homocysteine + Sinapyl alcohol  (cytosol)
   Genes: smc00414
   Note: PROTEIN_ASSOCIATION:smc00414

6. S adenosyl L methionine 3 4 dihydroxy trans cinnamate 3 O methyltransferase, EC 2.1.1.68
   S-Adenosyl-L-methionine + Caffeyl alcohol <=> H+ + S-Adenosyl-homocysteine + Coniferol  (cytosol)
   Genes: smc00414
   Note: PROTEIN_ASSOCIATION:smc00414

7. caffeic aldehyde:3,4-dihydroxy-trans-cinnamate 3-O-methyltransferase, EC 2.1.1.68
   S-Adenosyl-L-methionine + Caffeyl aldehyde <=> H+ + S-Adenosyl-homocysteine + Ferulaldehyde  (cytosol)
   Genes: smc00414
   Note: PROTEIN_ASSOCIATION:smc00414

8. Caffeoyl CoA quinate O 3 4 dihydroxycinnamoyltransferase, EC 2.3.1.133, 2.3.1.99, 3.1.2.-
   Caffeoyl-CoA + Quinate <=> CoA + Chlorogenate  (cytosol)
   Genes: smc00611
   Note: PROTEIN_ASSOCIATION:smc00611